GCA_001077535.2 (dienerlab/2026_strain_course): thiamine salvage IV (yeast)
Organism: an organism or community that the file does not name
6 reactions and 5 genes.

1. ATP:4-amino-5-hydroxymethyl-2-methylpyrimidine 5-phosphotransferase, EC 2.7.1.49
   ATP + Toxopyrimidine => H+ + ADP + 4-Amino-5-phosphomethyl-2-methylpyrimidine  (cytosol)
   Genes: CP011968_1_1540
   KEGG R03471; MetaNetX MNXR100664

2. ATP:4-amino-2-methyl-5-phosphomethylpyrimidine phosphotransferase, EC 2.7.4.7
   H+ + ATP + 4-Amino-5-phosphomethyl-2-methylpyrimidine <=> ADP + 4-Amino-2-methyl-5-diphosphomethylpyrimidine  (cytosol)
   Genes: CP011968_1_1540
   KEGG R04509; MetaNetX MNXR103045

3. 2-methyl-4-amino-5-hydroxymethylpyrimidine-diphosphate:4-methyl-5-(2-phosphoethyl)-thiazole 2-methyl-4-aminopyridine-5-methenyltransferase, EC 2.5.1.3
   4-Methyl-5--2-phosphoethyl-thiazole + 4-Amino-2-methyl-5-diphosphomethylpyrimidine => PPi + Thiamine phosphate  (cytosol)
   Genes: CP011968_1_1542
   KEGG R03223; MetaNetX MNXR104908

4. thiamin monophosphate phosphohydrolase, EC 3.1.3.2, 3.1.3.1
   H2O + Thiamine phosphate => Phosphate + Thiamin  (cytosol)
   Genes: CP011968_1_2534 or CP011968_1_2830
   KEGG R02135; MetaNetX MNXR104823

5. thiamine-phosphate diphosphorylase, EC 2.5.1.3
   H+ + 4-Amino-2-methyl-5-diphosphomethylpyrimidine + 2-(2-Carboxy-4-methylthiazol-5-yl)ethyl phosphate => PPi + CO2 + Thiamine phosphate  (cytosol)
   Genes: CP011968_1_1542

6. ATP:4-methyl-5-(2-hydroxyethyl)-thiazole 2-phosphotransferase, EC 2.7.1.50
   ATP + 4-Methyl-5--2-hydroxyethyl-thiazole => H+ + ADP + 4-Methyl-5--2-phosphoethyl-thiazole  (cytosol)
   Genes: CP011968_1_1541
   KEGG R04448; MetaNetX MNXR100611

Genes: CP011968_1_2534, CP011968_1_2830, CP011968_1_1542, CP011968_1_1540, CP011968_1_1541